747.973 (emmamglass/PATHGENN): Histidine metabolism
Organism: Pasteurella multocida
11 reactions and 12 genes.
The model file names no subsystems; reactions are grouped by the subsystem or pathway that their identifiers have in BiGG, VMH, KEGG or MetaCyc, so a group may be only a fragment of its pathway.
Gene identifiers with a prefix, such as cpor:BED41_03775, appear to be sequence matches in KEGG and can belong to other species.

1. 4-imidazolone-5-propanoate amidohydrolase, EC 3.5.2.7
   4-Imidazolone-5-propanoate + H2O => N-Formimino-L-glutamate  (cytosol)
   Genes: cpor:BED41_03775

2. Phosphoribosyladenosine Triphosphate:Pyrophosphate Phosphoribosyltransferase, EC 2.4.2.17
   ATP + PRPP => PPi + H+ + Phosphoribosyl-ATP  (cytosol)
   Genes: pdag:4362423_02111

3. Phosphoribosyl-Atp Pyrophosphatase, EC 3.6.1.31
   Phosphoribosyl-ATP + H2O => Phosphoribosyl-AMP + PPi + 2 H+  (cytosol)
   Genes: vff:VITFI_CDS0187 or pdag:4362423_02102

4. 1-(5-phospho-D-ribosyl)-AMP 1,6-hydrolase, EC 3.5.4.19
   H2O + Phosphoribosyl-AMP <=> phosphoribosylformiminoaicar-phosphate  (cytosol)
   Genes: vff:VITFI_CDS0187 or pdag:4362423_02102

5. 1-(5-Phosphoribosyl)-5-[(5-Phosphoribosylamino)Methylideneamino]Imidazole-4-Carboxamide Ketol-Isomerase, EC 5.3.1.16
   phosphoribosylformiminoaicar-phosphate <=> phosphoribulosylformimino-AICAR-phosphate  (cytosol)
   Genes: pdag:4362423_02105

6. GLUTAMIDOTRANS-RXN, EC 2.4.2.-, 4.1.3.-, 4.3.2.10
   phosphoribulosylformimino-AICAR-phosphate + L-Glutamine => D-erythro-imidazol-glycerol-phosphate + AICAR + L-Glutamate + H+  (cytosol)
   Genes: rsy:RSUY_05230 or pdag:4362423_02106 or pdag:4362423_02104

7. 5-Amino-2-oxopentanoate:2-oxoglutarate aminotransferase, EC 2.6.1.9
   imidazole acetol-phosphate + L-Glutamate <=> L-histidinol-phosphate + 2-Oxoglutarate  (cytosol)
   Genes: pdag:4362423_01128 or pdag:4362423_02109

8. HISTIDPHOS-RXN, EC 3.1.3.15
   H2O + L-histidinol-phosphate => Phosphate + L-Histidinol  (cytosol)
   Genes: pdag:4362423_02108

9. Histidinol dehydrogenase, EC 1.1.1.23
   L-Histidinol + NAD <=> NADH + H+ + L-Histidinal  (cytosol)
   Genes: pdag:4362423_02110

10. Histidinal dehydrogenase, EC 1.1.1.23
   L-Histidinal + H2O + NAD <=> L-Histidine + NADH + 2 H+  (cytosol)
   Genes: pdag:4362423_02110

11. D-erythro-1-(Imidazol-4-yl)glycerol 3-phosphate hydro-lyase, EC 4.2.1.19
   D-erythro-imidazol-glycerol-phosphate => H2O + imidazole acetol-phosphate  (cytosol)
   Genes: pdag:4362423_02108

Genes: rsy:RSUY_05230, pdag:4362423_02106, pdag:4362423_02104, pdag:4362423_02110, cpor:BED41_03775, vff:VITFI_CDS0187, pdag:4362423_02102, pdag:4362423_02111, pdag:4362423_02105, pdag:4362423_01128, pdag:4362423_02109, pdag:4362423_02108